Kineococcus radiotolerans SRS30216 SEED model (ModelSEED/ProjectNotebooks): Menaquinone and Phylloquinone Biosynthesis
Organism: Kineococcus radiotolerans SRS30216 = ATCC BAA-149
6 reactions and 6 genes.

1. 2-succinyl-5-enolpyruvyl-6-hydroxy-3-cyclohexene-1-carboxylate (rxn11702), EC 2.2.1.9
   2-Oxoglutarate + H+ + Isochorismate -> CO2 + 2-Succinyl-5-enolpyruvyl-6-hydroxy-3-cyclohexene-1-carboxylate  (cytosol)
   Genes: peg.1496

2. rxn04673, EC 2.5.1.-
   1-4-Dihydroxy-2-naphthoate + Phytyl diphosphate -> CO2 + PPi + H+ + Demethylphylloquinone  (cytosol)
   Genes: peg.1483

3. rxn04674, EC 2.1.1.-
   S-Adenosyl-L-methionine + Demethylphylloquinone -> S-Adenosyl-homocysteine + H+ + Vitamin K1  (cytosol)
   Genes: peg.1497

4. O-succinylbenzoate-CoA synthase (rxn02832), EC 4.2.1.-
   SHCHC -> H2O + Succinylbenzoate  (cytosol)
   Genes: peg.1493

5. O-Succinylbenzoate:CoA ligase (AMP-forming) (rxn02831), EC 6.2.1.26
   ATP + CoA + H+ + Succinylbenzoate -> PPi + AMP + Succinylbenzoyl-CoA  (cytosol)
   Genes: peg.1485

6. rxn05024, EC 4.1.3.36
   H+ + Succinylbenzoyl-CoA -> H2O + 1,4-Dihydroxy-2-naphthoyl-CoA  (cytosol)
   Genes: peg.1489

Genes: peg.1496, peg.1489, peg.1483, peg.1485, peg.1497, peg.1493